# Biosynthesis of nucleotide sugars - Shewanella mesophila
KEGG pathway smes01250
Organism: Shewanella mesophila (Prokaryotes > Bacteria > other Gammaproteobacteria > Shewanella)
The steps and any description are KEGG's general ones. This genome's genes are matched to them by orthology.
Only part of this genome's gene assignments is listed here.
Class: Pathway map

UDP-MurNAc biosynthesis, Fru-6P => UDP-MurNAc (module M00995, complete in this genome):
1) D-Fructose 6-phosphate => D-Glucosamine 6-phosphate. L-Glutamine + D-Fructose 6-phosphate <=> L-Glutamate + D-Glucosamine 6-phosphate (R00768, EC 2.6.1.16). Catalysed by glutamine---fructose-6-phosphate transaminase (isomerizing): glmS (K0I73_18905).
2) D-Glucosamine 6-phosphate => alpha-D-Glucosamine 1-phosphate. alpha-D-Glucosamine 1-phosphate <=> D-Glucosamine 6-phosphate (R02060, EC 5.4.2.10). Catalysed by phosphoglucosamine mutase: glmM (K0I73_05275).
3) alpha-D-Glucosamine 1-phosphate => N-Acetyl-alpha-D-glucosamine 1-phosphate. Acetyl-CoA + alpha-D-Glucosamine 1-phosphate <=> CoA + N-Acetyl-alpha-D-glucosamine 1-phosphate (R05332, EC 2.3.1.157). Catalysed by bifunctional UDP-N-acetylglucosamine pyrophosphorylase / glucosamine-1-phosphate N-acetyltransferase: glmU (K0I73_18920).
4) N-Acetyl-alpha-D-glucosamine 1-phosphate => UDP-N-acetyl-alpha-D-glucosamine. UTP + N-Acetyl-alpha-D-glucosamine 1-phosphate <=> Diphosphate + UDP-N-acetyl-alpha-D-glucosamine (R00416, EC 2.7.7.23). Catalysed by bifunctional UDP-N-acetylglucosamine pyrophosphorylase / glucosamine-1-phosphate N-acetyltransferase: glmU.
5) UDP-N-acetyl-alpha-D-glucosamine => UDP-N-acetyl-3-(1-carboxyvinyl)-D-glucosamine. Phosphoenolpyruvate + UDP-N-acetyl-alpha-D-glucosamine <=> UDP-N-acetyl-3-(1-carboxyvinyl)-D-glucosamine + Orthophosphate (R00660, EC 2.5.1.7). Catalysed by UDP-N-acetylglucosamine 1-carboxyvinyltransferase: murA (K0I73_02820).
6) UDP-N-acetyl-3-(1-carboxyvinyl)-D-glucosamine => UDP-N-acetylmuramate. UDP-N-acetylmuramate + NAD+ <=> UDP-N-acetyl-3-(1-carboxyvinyl)-D-glucosamine + NADH + H+ (R03191, EC 1.3.1.98). Catalysed by UDP-N-acetylmuramate dehydrogenase: murB (K0I73_00645). Alternatively: UDP-N-acetylmuramate + NADP+ <=> UDP-N-acetyl-3-(1-carboxyvinyl)-D-glucosamine + NADPH + H+ (R03192, EC 1.3.1.98). Catalysed by UDP-N-acetylmuramate dehydrogenase: murB.

CMP-KDO biosynthesis, ribulose-5P => CMP-KDO (module M00063, complete in this genome):
1) D-Ribulose 5-phosphate => D-Arabinose 5-phosphate. D-Arabinose 5-phosphate <=> D-Ribulose 5-phosphate (R01530, EC 5.3.1.13). Catalysed by arabinose-5-phosphate isomerase: K0I73_02780.
2) D-Arabinose 5-phosphate => 3-Deoxy-D-manno-octulosonate 8-phosphate. 3-Deoxy-D-manno-octulosonate 8-phosphate + Orthophosphate <=> Phosphoenolpyruvate + D-Arabinose 5-phosphate + H2O (R03254, EC 2.5.1.55). Catalysed by 2-dehydro-3-deoxyphosphooctonate aldolase (KDO 8-P synthase): kdsA (K0I73_04980).
3) 3-Deoxy-D-manno-octulosonate 8-phosphate => 3-Deoxy-D-manno-octulosonate. 3-Deoxy-D-manno-octulosonate 8-phosphate + H2O <=> 3-Deoxy-D-manno-octulosonate + Orthophosphate (R03350, EC 3.1.3.45). Catalysed by 3-deoxy-D-manno-octulosonate 8-phosphate phosphatase (KDO 8-P phosphatase): kdsC (K0I73_02775).
4) 3-Deoxy-D-manno-octulosonate => CMP-3-deoxy-D-manno-octulosonate. CTP + 3-Deoxy-D-manno-octulosonate <=> Diphosphate + CMP-3-deoxy-D-manno-octulosonate (R03351, EC 2.7.7.38). Catalysed by 3-deoxy-manno-octulosonate cytidylyltransferase (CMP-KDO synthetase): kdsB (K0I73_10000).

dTDP-L-Rha biosynthesis, Glc-1P => dTDP-L-Rha (module M00793, complete in this genome):
1) D-Glucose 1-phosphate => dTDP-glucose. dTTP + D-Glucose 1-phosphate <=> Diphosphate + dTDP-glucose (R02328, EC 2.7.7.24). Catalysed by glucose-1-phosphate thymidylyltransferase: rfbA (K0I73_12220).
2) dTDP-glucose => dTDP-4-oxo-6-deoxy-D-glucose. dTDP-glucose <=> dTDP-4-oxo-6-deoxy-D-glucose + H2O (R06513, EC 4.2.1.46). Catalysed by dTDP-glucose 4,6-dehydratase: rfbB (K0I73_18340).
3) dTDP-4-oxo-6-deoxy-D-glucose <=> dTDP-4-dehydro-beta-L-rhamnose (R06514, EC 5.1.3.13). Catalysed by dTDP-4-dehydrorhamnose 3,5-epimerase: rfbC (K0I73_18335).
4) dTDP-4-dehydro-beta-L-rhamnose => dTDP-L-rhamnose. dTDP-L-rhamnose + NADP+ <=> dTDP-4-dehydro-beta-L-rhamnose + NADPH + H+ (R02777, EC 1.1.1.133). Catalysed by dTDP-4-dehydrorhamnose reductase: K0I73_12700, rfbD (K0I73_18345).

UDP-MurNAc biosynthesis, anhMurNAc => UDP-MurNAc (module M00996, complete in this genome):
1) 1,6-Anhydro-N-acetyl-beta-muramate => N-Acetylmuramic acid 6-phosphate. ATP + 1,6-Anhydro-N-acetyl-beta-muramate + H2O <=> ADP + N-Acetylmuramic acid 6-phosphate (R12755, EC 2.7.1.170). Catalysed by anhydro-N-acetylmuramic acid kinase: K0I73_14150.
2) N-Acetylmuramic acid 6-phosphate => N-Acetylmuramate. N-Acetylmuramic acid 6-phosphate + H2O <=> N-Acetylmuramate + Orthophosphate (R11785, EC 3.1.3.105). Catalysed by N-acetyl-D-muramate 6-phosphate phosphatase: K0I73_09180.
3) N-Acetylmuramate => N-Acetylmuramic acid alpha-1-phosphate. N-Acetylmuramate + ATP <=> N-Acetylmuramic acid alpha-1-phosphate + ADP (R11024, EC 2.7.1.221). Catalysed by N-acetylmuramate 1-kinase: K0I73_14720.
4) N-Acetylmuramic acid alpha-1-phosphate => UDP-N-acetylmuramate. N-Acetylmuramic acid alpha-1-phosphate + UTP <=> UDP-N-acetylmuramate + Diphosphate (R11025, EC 2.7.7.99). Catalysed by N-acetyl-alpha-D-muramate 1-phosphate uridylyltransferase: K0I73_14715.

ADP-LDmanHep biosynthesis, sedoheptulose-7P => ADP-LDmanHep (module M00064, partly present):
1) Sedoheptulose 7-phosphate <=> D-glycero-beta-D-manno-Heptose 7-phosphate (R05645, EC 5.3.1.28). Catalysed by D-sedoheptulose 7-phosphate isomerase: K0I73_01090.
2) D-glycero-beta-D-manno-Heptose 7-phosphate => D-glycero-beta-D-manno-Heptose 1,7-bisphosphate. ATP + D-glycero-beta-D-manno-Heptose 7-phosphate <=> ADP + D-glycero-beta-D-manno-Heptose 1,7-bisphosphate (R05646, EC 2.7.1.167). Catalysed by D-beta-D-heptose 7-phosphate kinase / D-beta-D-heptose 1-phosphate adenosyltransferase: hldE (K0I73_03575).
3) D-glycero-beta-D-manno-Heptose 1,7-bisphosphate => D-glycero-beta-D-manno-Heptose 1-phosphate. D-glycero-beta-D-manno-Heptose 1,7-bisphosphate + H2O <=> D-glycero-beta-D-manno-Heptose 1-phosphate + Orthophosphate (R05647, EC 3.1.3.82). Catalysed by D-glycero-D-manno-heptose 1,7-bisphosphate phosphatase: gmhB (K0I73_07535).
4) D-glycero-beta-D-manno-Heptose 1-phosphate => ADP-D-glycero-beta-D-manno-heptose. ATP + D-glycero-beta-D-manno-Heptose 1-phosphate <=> Diphosphate + ADP-D-glycero-beta-D-manno-heptose (R05644, EC 2.7.7.70). Catalysed by D-beta-D-heptose 7-phosphate kinase / D-beta-D-heptose 1-phosphate adenosyltransferase: hldE.
5) ADP-D-glycero-beta-D-manno-heptose => ADP-L-glycero-beta-D-manno-heptose. Reaction R05176.

UDP-Glc biosynthesis, Glc => UDP-Glc (module M00549, partly present):
1) alpha-D-Glucose => alpha-D-Glucose 6-phosphate. Reaction R01786 or R02189.
2) alpha-D-Glucose 6-phosphate => D-Glucose 1-phosphate. D-Glucose 1-phosphate <=> alpha-D-Glucose 6-phosphate (R00959, EC 5.4.2.2). Catalysed by phosphoglucomutase: pgm (K0I73_09720).
3) D-Glucose 1-phosphate => UDP-glucose. UTP + D-Glucose 1-phosphate <=> Diphosphate + UDP-glucose (R00289, EC 2.7.7.9). Catalysed by UTP--glucose-1-phosphate uridylyltransferase: galU (K0I73_12085), galU (K0I73_12225).

GDP-DDmanHep biosynthesis, sedoheptulose-7P => GDP-DDmanHep (module M01028, partly present):
1) Sedoheptulose 7-phosphate <=> D-glycero-alpha-D-manno-Heptose 7-phosphate (R09769, EC 5.3.1.28). Catalysed by D-sedoheptulose 7-phosphate isomerase: K0I73_01090.
2) D-glycero-alpha-D-manno-Heptose 7-phosphate => D-glycero-alpha-D-manno-Heptose 1,7-bisphosphate. Reaction R09770.
3) D-glycero-alpha-D-manno-Heptose 1,7-bisphosphate => D-glycero-alpha-D-manno-Heptose 1-phosphate. D-glycero-alpha-D-manno-Heptose 1,7-bisphosphate + H2O <=> D-glycero-alpha-D-manno-Heptose 1-phosphate + Orthophosphate (R09771, EC 3.1.3.83). Catalysed by D-glycero-D-manno-heptose 1,7-bisphosphate phosphatase: gmhB.
4) D-glycero-alpha-D-manno-Heptose 1-phosphate => GDP-D-glycero-alpha-D-manno-heptose. Reaction R09772.

Further reactions:
* UDP-N-acetyl-alpha-D-glucosamine => UDP-2-acetamido-2,6-dideoxy-beta-L-arabino-hexos-4-ulose. UDP-N-acetyl-alpha-D-glucosamine <=> UDP-2-acetamido-2,6-dideoxy-beta-L-arabino-hexos-4-ulose + H2O (R09697, EC 4.2.1.115). Catalysed by UDP-N-acetylglucosamine 4,6-dehydratase: pseB (K0I73_12710).
* Pseudaminic acid => CMP-pseudaminic acid. Pseudaminic acid + CTP <=> CMP-pseudaminic acid + Diphosphate (R09843, EC 2.7.7.81). Catalysed by pseudaminic acid cytidylyltransferase: pseF (K0I73_12705).
* D-Mannose 6-phosphate <=> D-Mannose 1-phosphate (R01818, EC 5.4.2.8). Catalysed by phosphomannomutase: K0I73_06615.
* UDP-glucose => UDP-glucuronate. UDP-glucose + H2O + 2 NAD+ <=> UDP-glucuronate + 2 NADH + 2 H+ (R00286, EC 1.1.1.22). Catalysed by UDPglucose 6-dehydrogenase: K0I73_12230.
* alpha-D-Galactose => alpha-D-Galactose 1-phosphate. ATP + alpha-D-Galactose <=> ADP + alpha-D-Galactose 1-phosphate (R01092, EC 2.7.1.6). Catalysed by galactokinase: galK (K0I73_16465).
* UDP-glucose <=> UDP-alpha-D-galactose (R00291, EC 5.1.3.2). Catalysed by UDP-glucose 4-epimerase: galE (K0I73_12090).
* D-Glucose 1-phosphate => ADP-glucose. ATP + D-Glucose 1-phosphate <=> Diphosphate + ADP-glucose (R00948, EC 2.7.7.27). Catalysed by glucose-1-phosphate adenylyltransferase: glgC (K0I73_13360).
* alpha-D-Glucose 6-phosphate <=> D-Fructose 6-phosphate (R13199, EC 5.3.1.9). Catalysed by glucose-6-phosphate isomerase: pgi (K0I73_13815).
* N-Acetyl-D-glucosamine => N-Acetyl-alpha-D-glucosamine 1-phosphate. N-Acetyl-D-glucosamine + ATP <=> N-Acetyl-alpha-D-glucosamine 1-phosphate + ADP (R08968, EC 2.7.1.162, 2.7.1.-). Catalysed by N-acetylmuramate 1-kinase: K0I73_14720.
* D-Fructose => D-Fructose 6-phosphate. ATP + D-Fructose <=> ADP + D-Fructose 6-phosphate (R00760, EC 2.7.1.4). Catalysed by fructokinase: K0I73_06455, mak (K0I73_12115).

Modules complete in this genome:
* CMP-KDO biosynthesis, ribulose-5P => CMP-KDO (M00063)
* dTDP-L-Rha biosynthesis, Glc-1P => dTDP-L-Rha (M00793)
* UDP-GlcNAc biosynthesis, prokaryotes, Fru-6P => UDP-GlcNAc (M00909)
* UDP-MurNAc biosynthesis, Fru-6P => UDP-MurNAc (M00995)
* UDP-MurNAc biosynthesis, anhMurNAc => UDP-MurNAc (M00996)
